# Nucleotide metabolism - Pseudoduganella chitinolytica
KEGG pathway tct01232
Organism: Pseudoduganella chitinolytica (Prokaryotes > Bacteria > Betaproteobacteria > Pseudoduganella)
The steps and any description are KEGG's general ones. This genome's genes are matched to them by orthology.
Class: Pathway map

## Deoxyribonucleotide biosynthesis, ADP/GDP/CDP/UDP => dATP/dGTP/dCTP/dUTP (module M00053, complete in this genome)
Step 1: ADP => dADP. dADP + Thioredoxin disulfide + H2O <=> Thioredoxin + ADP (R02017, EC 1.17.4.1). Catalysed by ribonucleoside-diphosphate reductase alpha chain: PX653_17380; ribonucleoside-diphosphate reductase beta chain: PX653_17340, PX653_17375.
Step 2: dADP <=> dATP. ATP + dADP <=> ADP + dATP (R01137, EC 2.7.4.6). Catalysed by nucleoside-diphosphate kinase: ndk (PX653_01610).
Step 3: New starting compound: GDP => dGDP. dGDP + Thioredoxin disulfide + H2O <=> GDP + Thioredoxin (R02019, EC 1.17.4.1). Catalysed by ribonucleoside-diphosphate reductase alpha chain: PX653_17380; ribonucleoside-diphosphate reductase beta chain: PX653_17340, PX653_17375.
Step 4: dGDP <=> dGTP. ATP + dGDP <=> ADP + dGTP (R01857, EC 2.7.4.6). Catalysed by nucleoside-diphosphate kinase: ndk.
Step 5: New starting compound: CDP => dCDP. dCDP + Thioredoxin disulfide + H2O <=> Thioredoxin + CDP (R02024, EC 1.17.4.1). Catalysed by ribonucleoside-diphosphate reductase alpha chain: PX653_17380; ribonucleoside-diphosphate reductase beta chain: PX653_17340, PX653_17375.
Step 6: dCDP <=> dCTP. ATP + dCDP <=> ADP + dCTP (R02326, EC 2.7.4.6). Catalysed by nucleoside-diphosphate kinase: ndk.
Step 7: New starting compound: UDP <=> dUDP. dUDP + Thioredoxin disulfide + H2O <=> Thioredoxin + UDP (R02018, EC 1.17.4.1). Catalysed by ribonucleoside-diphosphate reductase alpha chain: PX653_17380; ribonucleoside-diphosphate reductase beta chain: PX653_17340, PX653_17375.
Step 8: dUDP <=> dUTP. ATP + dUDP <=> ADP + dUTP (R02331, EC 2.7.4.6). Catalysed by nucleoside-diphosphate kinase: ndk.

## Pyrimidine deoxyribonucleotide biosynthesis, UDP => dTTP (module M00938, complete in this genome)
Step 1: UDP <=> dUDP. Reaction R02018 (PX653_17380, PX653_17340, PX653_17375), as in step 7 of module M00053.
Step 2: dUDP <=> dUTP. Reaction R02331 (ndk), as in step 8 of module M00053.
Step 3: dUTP => dUMP. dUTP + H2O <=> dUMP + Diphosphate (R02100, EC 3.6.1.23). Catalysed by dUTP diphosphatase: dut (PX653_27820).
Step 4: dUMP => dTMP. dUMP + 5,10-Methylenetetrahydrofolate <=> Dihydrofolate + dTMP (R02101, EC 2.1.1.45). Catalysed by thymidylate synthase: PX653_07980.
Step 5: dTMP => dTDP. ATP + dTMP <=> ADP + dTDP (R02094, EC 2.7.4.9). Catalysed by dTMP kinase: tmk (PX653_07380).
Step 6: dTDP <=> dTTP. ATP + dTDP <=> ADP + dTTP (R02093, EC 2.7.4.6). Catalysed by nucleoside-diphosphate kinase: ndk.

## Guanine ribonucleotide biosynthesis, IMP => GDP,GTP (module M00050, complete in this genome)
Step 1: IMP => Xanthosine 5'-phosphate. IMP + NAD+ + H2O <=> Xanthosine 5'-phosphate + NADH + H+ (R01130, EC 1.1.1.205). Catalysed by IMP dehydrogenase: guaB (PX653_05520).
Step 2: Xanthosine 5'-phosphate => GMP. ATP + Xanthosine 5'-phosphate + Ammonia <=> AMP + Diphosphate + GMP (R01230, EC 6.3.5.2). Catalysed by GMP synthase (glutamine-hydrolysing): guaA (PX653_05525). Alternatively: ATP + Xanthosine 5'-phosphate + L-Glutamine + H2O <=> AMP + Diphosphate + GMP + L-Glutamate (R01231, EC 6.3.5.2). Catalysed by GMP synthase (glutamine-hydrolysing): guaA.
Step 3: GMP <=> GDP. ATP + GMP <=> ADP + GDP (R00332, EC 2.7.4.8). Catalysed by guanylate kinase: gmk (PX653_00155).
Step 4: GDP <=> GTP. ATP + GDP <=> ADP + GTP (R00330, EC 2.7.4.6). Catalysed by nucleoside-diphosphate kinase: ndk.

## Pyrimidine ribonucleotide biosynthesis, UMP => UDP/UTP,CDP/CTP (module M00052, complete in this genome)
Step 1: UMP <=> UDP. ATP + UMP <=> ADP + UDP (R00158, EC 2.7.4.22). Catalysed by uridylate kinase: pyrH (PX653_05215).
Step 2: UDP <=> UTP. ATP + UDP <=> ADP + UTP (R00156, EC 2.7.4.6). Catalysed by nucleoside-diphosphate kinase: ndk.
Step 3: UTP => CTP. ATP + UTP + Ammonia <=> ADP + Orthophosphate + CTP (R00571, EC 6.3.4.2). Catalysed by CTP synthase: PX653_00535. Alternatively: ATP + UTP + L-Glutamine + H2O <=> ADP + Orthophosphate + CTP + L-Glutamate (R00573, EC 6.3.4.2). Catalysed by CTP synthase: PX653_00535.
Step 4: CTP <=> CDP. ATP + CDP <=> ADP + CTP (R00570, EC 2.7.4.6). Catalysed by nucleoside-diphosphate kinase: ndk.

## Adenine ribonucleotide degradation, AMP => Urate (module M00958, complete in this genome)
Step 1: AMP => IMP. Reaction R00181. No gene is listed for this step.
Step 2: IMP => Inosine. IMP + H2O <=> Inosine + Orthophosphate (R01126, EC 3.1.3.5). Catalysed by 5'-nucleotidase: PX653_15550; 5'/3'-nucleotidase: surE (PX653_01560).
Step 3: From the substrate of step 1: AMP => Adenosine. AMP + H2O <=> Adenosine + Orthophosphate (R00183, EC 3.1.3.5). Catalysed by 5'-nucleotidase: PX653_15550; 5'/3'-nucleotidase: surE.
Step 4: Adenosine => Inosine. Adenosine + H2O <=> Inosine + Ammonia (R01560, EC 3.5.4.4). Catalysed by adenosine deaminase: PX653_15560; purine-nucleoside/S-methyl-5'-thioadenosine phosphorylase / adenosine deaminase: pgeF (PX653_08370).
Step 5: Inosine <=> Hypoxanthine. Inosine + Orthophosphate <=> Hypoxanthine + alpha-D-Ribose 1-phosphate (R01863, EC 2.4.2.1). Catalysed by purine-nucleoside phosphorylase: xapA (PX653_15460); purine-nucleoside/S-methyl-5'-thioadenosine phosphorylase / adenosine deaminase: pgeF.
Step 6: Hypoxanthine => Xanthine. Hypoxanthine + NAD+ + H2O <=> Xanthine + NADH + H+ (R01768, EC 1.17.1.4). Catalysed by xanthine dehydrogenase YagR molybdenum-binding subunit: PX653_08750, PX653_26510, PX653_26565; xanthine dehydrogenase YagS FAD-binding subunit: PX653_08755, PX653_26505, PX653_26570; xanthine dehydrogenase small subunit: xdhA (PX653_15580); xanthine dehydrogenase large subunit: xdhB (PX653_15575); xanthine dehydrogenase YagT iron-sulfur-binding subunit: PX653_08760, paoA (PX653_26500), PX653_26575.
Step 7: Xanthine => Urate. Xanthine + NAD+ + H2O <=> Urate + NADH + H+ (R02103, EC 1.17.1.4). Catalysed by xanthine dehydrogenase YagR molybdenum-binding subunit: PX653_08750, PX653_26510, PX653_26565; xanthine dehydrogenase YagS FAD-binding subunit: PX653_08755, PX653_26505, PX653_26570; xanthine dehydrogenase small subunit: xdhA; xanthine dehydrogenase large subunit: xdhB; xanthine dehydrogenase YagT iron-sulfur-binding subunit: PX653_08760, paoA, PX653_26575.

## Adenine ribonucleotide biosynthesis, IMP => ADP,ATP (module M00049, complete in this genome)
Step 1: IMP => N6-(1,2-Dicarboxyethyl)-AMP. GTP + IMP + L-Aspartate <=> GDP + Orthophosphate + N6-(1,2-Dicarboxyethyl)-AMP (R01135, EC 6.3.4.4). Catalysed by adenylosuccinate synthase: PX653_01680.
Step 2: N6-(1,2-Dicarboxyethyl)-AMP => AMP. N6-(1,2-Dicarboxyethyl)-AMP <=> Fumarate + AMP (R01083, EC 4.3.2.2). Catalysed by adenylosuccinate lyase: purB (PX653_19730).
Step 3: AMP <=> ADP. ATP + AMP <=> 2 ADP (R00127, EC 2.7.4.3). Catalysed by adenylate kinase: adk (PX653_13440).
Step 4: ADP <=> ATP. ATP + NDP <=> ADP + Nucleoside triphosphate (R00331, EC 2.7.4.6). Catalysed by nucleoside-diphosphate kinase: ndk.

## Guanine ribonucleotide degradation, GMP => Urate (module M00959, complete in this genome)
Step 1: GMP => Guanosine. GMP + H2O <=> Guanosine + Orthophosphate (R01227, EC 3.1.3.5). Catalysed by 5'-nucleotidase: PX653_15550; 5'/3'-nucleotidase: surE.
Step 2: Guanosine <=> Guanine. Guanosine + Orthophosphate <=> Guanine + alpha-D-Ribose 1-phosphate (R02147, EC 2.4.2.1). Catalysed by purine-nucleoside phosphorylase: xapA; purine-nucleoside/S-methyl-5'-thioadenosine phosphorylase / adenosine deaminase: pgeF.
Step 3: Guanine => Xanthine. Guanine + H2O <=> Xanthine + Ammonia (R01676, EC 3.5.4.3). Catalysed by guanine deaminase: guaD (PX653_15565).
Step 4: Xanthine => Urate. Reaction R02103 (PX653_08750, PX653_26510, PX653_26565, PX653_08755, PX653_26505, PX653_26570, xdhA, xdhB, PX653_08760, paoA, PX653_26575), as in step 7 of module M00958.

## Further reactions
AMP => Adenine. AMP + H2O <=> Adenine + D-Ribose 5-phosphate (R00182, EC 3.2.2.4). Catalysed by pyrimidine/purine-5'-nucleotide nucleosidase: ppnN (PX653_08255).
Adenine => Hypoxanthine. Adenine + H2O <=> Hypoxanthine + Ammonia (R01244, EC 3.5.4.2). Catalysed by adenine deaminase: PX653_27885.
Hypoxanthine => IMP. IMP + Diphosphate <=> Hypoxanthine + 5-Phospho-alpha-D-ribose 1-diphosphate (R01132, EC 2.4.2.8). Catalysed by hypoxanthine phosphoribosyltransferase: PX653_21020.
dGTP => Deoxyguanosine. dGTP + H2O <=> Deoxyguanosine + Triphosphate (R01856, EC 3.1.5.1). Catalysed by dGTPase: PX653_24520.
dGMP => Deoxyguanosine. dGMP + H2O <=> Deoxyguanosine + Orthophosphate (R01968, EC 3.1.3.5, 3.1.3.89). Catalysed by 5'-nucleotidase: PX653_15550; 5'/3'-nucleotidase: surE; 5'-nucleotidase: PX653_04300.
Deoxyguanosine <=> Guanine. Deoxyguanosine + Orthophosphate <=> Guanine + 2-Deoxy-D-ribose 1-phosphate (R01969, EC 2.4.2.1). Catalysed by purine-nucleoside phosphorylase: xapA.
Guanine => GMP. GMP + Diphosphate <=> Guanine + 5-Phospho-alpha-D-ribose 1-diphosphate (R01229, EC 2.4.2.8). Catalysed by hypoxanthine phosphoribosyltransferase: PX653_21020.
dGMP <=> dGDP. ATP + dGMP <=> ADP + dGDP (R02090, EC 2.7.4.8). Catalysed by guanylate kinase: gmk.
CMP => Cytosine. CMP + H2O <=> Cytosine + D-Ribose 5-phosphate (R00510, EC 3.2.2.10). Catalysed by pyrimidine/purine-5'-nucleotide nucleosidase: ppnN.
Cytosine => Uracil. Cytosine + H2O <=> Uracil + Ammonia (R00974, EC 3.5.4.1). Catalysed by cytosine/creatinine deaminase: PX653_27170.
Uracil => UMP. UMP + Diphosphate <=> Uracil + 5-Phospho-alpha-D-ribose 1-diphosphate (R00966, EC 2.4.2.9). Catalysed by uracil phosphoribosyltransferase: upp (PX653_07890); pyrimidine operon attenuation protein / uracil phosphoribosyltransferase: pyrR (PX653_17150).
UMP => Uridine. UMP + H2O <=> Uridine + Orthophosphate (R00963, EC 3.1.3.5). Catalysed by 5'-nucleotidase: PX653_15550; 5'/3'-nucleotidase: surE.
Uridine => UMP. ATP + Uridine <=> ADP + UMP (R00964, EC 2.7.1.48). Catalysed by uridine kinase: udk (PX653_08610).
UMP => Uracil. UMP + H2O <=> Uracil + D-Ribose 5-phosphate (R12955, EC 3.2.2.10). Catalysed by pyrimidine/purine-5'-nucleotide nucleosidase: ppnN.
Uridine => UMP. GTP + Uridine <=> GDP + UMP (R00968, EC 2.7.1.48). Catalysed by uridine kinase: udk.
CMP => Cytidine. CMP + H2O <=> Cytidine + Orthophosphate (R00511, EC 3.1.3.5). Catalysed by 5'-nucleotidase: PX653_15550; 5'/3'-nucleotidase: surE.
Cytidine => CMP. ATP + Cytidine <=> ADP + CMP (R00513, EC 2.7.1.48). Catalysed by uridine kinase: udk.
CMP <=> CDP. ATP + CMP <=> ADP + CDP (R00512, EC 2.7.4.25). Catalysed by CMP/dCMP kinase: cmk (PX653_13725).
Cytidine => CMP. GTP + Cytidine <=> GDP + CMP (R00517, EC 2.7.1.48). Catalysed by uridine kinase: udk.
Cytidine => Uridine. Cytidine + H2O <=> Uridine + Ammonia (R01878, EC 3.5.4.5). Catalysed by cytidine deaminase: PX653_15435.
dCTP => dCMP. dCTP + H2O <=> dCMP + Diphosphate (R01668, EC 3.6.1.12). Catalysed by dCTP diphosphatase: PX653_25255.
dUMP => dUDP. ATP + dUMP <=> ADP + dUDP (R02098, EC 2.7.4.9). Catalysed by dTMP kinase: tmk.
dUMP => Deoxyuridine. dUMP + H2O <=> Deoxyuridine + Orthophosphate (R02102, EC 3.1.3.5, 3.1.3.89). Catalysed by 5'-nucleotidase: PX653_15550; 5'/3'-nucleotidase: surE; 5'-nucleotidase: PX653_04300.
Deoxyuridine => dUMP. ATP + Deoxyuridine <=> ADP + dUMP (R02099, EC 2.7.1.21). Catalysed by thymidine kinase: PX653_08790.
dCMP => Deoxycytidine. dCMP + H2O <=> Deoxycytidine + Orthophosphate (R01664, EC 3.1.3.5, 3.1.3.89). Catalysed by 5'-nucleotidase: PX653_15550; 5'/3'-nucleotidase: surE; 5'-nucleotidase: PX653_04300.
dCMP <=> dCDP. ATP + dCMP <=> ADP + dCDP (R01665, EC 2.7.4.25). Catalysed by CMP/dCMP kinase: cmk.
Deoxycytidine => Deoxyuridine. Deoxycytidine + H2O <=> Deoxyuridine + Ammonia (R02485, EC 3.5.4.5). Catalysed by cytidine deaminase: PX653_15435.
dCTP => dUTP. dCTP + H2O <=> dUTP + Ammonia (R02325, EC 3.5.4.13). Catalysed by dCTP deaminase: dcd (PX653_08100).
dTMP => Thymidine. dTMP + H2O <=> Thymidine + Orthophosphate (R01569, EC 3.1.3.5, 3.1.3.89). Catalysed by 5'-nucleotidase: PX653_15550; 5'/3'-nucleotidase: surE; 5'-nucleotidase: PX653_04300.
Thymidine => dTMP. ATP + Thymidine <=> ADP + dTMP (R01567, EC 2.7.1.21). Catalysed by thymidine kinase: PX653_08790.
dTMP => Thymine. dTMP + H2O <=> Thymine + 2-Deoxy-D-ribose 1-phosphate (R12956, EC 3.2.2.10). Catalysed by pyrimidine/purine-5'-nucleotide nucleosidase: ppnN.
Thymidine <=> Thymine. Thymidine + Orthophosphate <=> Thymine + 2-Deoxy-D-ribose 1-phosphate (R01570, EC 2.4.2.4). Catalysed by thymidine phosphorylase: deoA (PX653_15440).
dTTP => dTMP. dTTP + H2O <=> dTMP + Diphosphate (R11323, EC 3.6.1.-). Catalysed by nucleoside triphosphate pyrophosphatase: PX653_26860.
Adenosine <=> AMP. ATP + Adenosine <=> ADP + AMP (R00185, EC 2.7.1.20). Catalysed by adenosine kinase: PX653_17295.
Adenosine <=> Adenine. Adenosine + Orthophosphate <=> Adenine + alpha-D-Ribose 1-phosphate (R01561, EC 2.4.2.1). Catalysed by purine-nucleoside phosphorylase: xapA; purine-nucleoside/S-methyl-5'-thioadenosine phosphorylase / adenosine deaminase: pgeF.
Xanthine => Xanthosine 5'-phosphate. Xanthosine 5'-phosphate + Diphosphate <=> Xanthine + 5-Phospho-alpha-D-ribose 1-diphosphate (R02142, EC 2.4.2.8). Catalysed by hypoxanthine phosphoribosyltransferase: PX653_21020.
Xanthosine 5'-phosphate => Xanthosine. Xanthosine 5'-phosphate + H2O <=> Xanthosine + Orthophosphate (R02719, EC 3.1.3.5). Catalysed by 5'-nucleotidase: PX653_15550; 5'/3'-nucleotidase: surE.
Xanthosine <=> Xanthine. Xanthosine + Orthophosphate <=> Xanthine + alpha-D-Ribose 1-phosphate (R02297, EC 2.4.2.1). Catalysed by purine-nucleoside phosphorylase: xapA.
UTP => UMP. UTP + H2O <=> UMP + Diphosphate (R00662, EC 3.6.1.-). Catalysed by nucleoside triphosphate pyrophosphatase: PX653_26860; UTP pyrophosphatase: PX653_11755.
CTP => CMP. CTP + H2O <=> CMP + Diphosphate (R00515, EC 3.6.1.-). Catalysed by nucleoside triphosphate pyrophosphatase: PX653_26860.
XTP => Xanthosine 5'-phosphate. XTP + H2O <=> Xanthosine 5'-phosphate + Diphosphate (R02720, EC 3.6.1.66). Catalysed by XTP/dITP diphosphohydrolase: rdgB (PX653_00180).
dIDP <=> dITP. ATP + dIDP <=> ADP + dITP (R03530, EC 2.7.4.6). Catalysed by nucleoside-diphosphate kinase: ndk.
dITP => 2'-Deoxyinosine 5'-phosphate. dITP + H2O <=> 2'-Deoxyinosine 5'-phosphate + Diphosphate (R03531, EC 3.6.1.66). Catalysed by XTP/dITP diphosphohydrolase: rdgB.
2'-Deoxyinosine 5'-phosphate => Deoxyinosine. 2'-Deoxyinosine 5'-phosphate + H2O <=> Deoxyinosine + Orthophosphate (R12958, EC 3.1.3.5, 3.1.3.89). Catalysed by 5'-nucleotidase: PX653_15550; 5'/3'-nucleotidase: surE; 5'-nucleotidase: PX653_04300.
Deoxyinosine <=> Hypoxanthine. Deoxyinosine + Orthophosphate <=> Hypoxanthine + 2-Deoxy-D-ribose 1-phosphate (R02748, EC 2.4.2.1). Catalysed by purine-nucleoside phosphorylase: xapA.
IDP <=> ITP. ATP + IDP <=> ADP + ITP (R00722, EC 2.7.4.6). Catalysed by nucleoside-diphosphate kinase: ndk.
dAMP <=> dADP. ATP + dAMP <=> ADP + dADP (R01547, EC 2.7.4.3). Catalysed by adenylate kinase: adk.
dAMP => Deoxyadenosine. dAMP + H2O <=> Deoxyadenosine + Orthophosphate (R02088, EC 3.1.3.5, 3.1.3.89). Catalysed by 5'-nucleotidase: PX653_15550; 5'/3'-nucleotidase: surE; 5'-nucleotidase: PX653_04300.
Deoxyadenosine => Deoxyinosine. Deoxyadenosine + H2O <=> Deoxyinosine + Ammonia (R02556, EC 3.5.4.4). Catalysed by adenosine deaminase: PX653_15560.
Deoxyadenosine <=> Adenine. Deoxyadenosine + Orthophosphate <=> Adenine + 2-Deoxy-D-ribose 1-phosphate (R02557, EC 2.4.2.1). Catalysed by purine-nucleoside phosphorylase: xapA.

## Modules complete in this genome
Adenine ribonucleotide biosynthesis, IMP => ADP,ATP (M00049)
Guanine ribonucleotide biosynthesis, IMP => GDP,GTP (M00050)
Pyrimidine ribonucleotide biosynthesis, UMP => UDP/UTP,CDP/CTP (M00052)
Deoxyribonucleotide biosynthesis, ADP/GDP/CDP/UDP => dATP/dGTP/dCTP/dUTP (M00053)
Pyrimidine deoxyribonucleotide biosynthesis, UDP => dTTP (M00938)
Guanine ribonucleotide degradation, GMP => Urate (M00959)
Adenine ribonucleotide degradation, AMP => Urate (M00958)
